A KEGG organism pathway
Organism: Yersinia pestis D182038 (Prokaryotes > Bacteria > Enterobacteria > Yersinia)
Projected from a reference pathway through KEGG orthologs, so not all of it need apply to this organism.

## Reactions
L-Aspartate => L-Asparagine. ATP + L-Aspartate + Ammonia <=> AMP + Diphosphate + L-Asparagine (R00483, EC 6.3.1.1). Catalysed by aspartate--ammonia ligase: asnA (YPD8_0003).
L-Asparagine => L-Aspartate. L-Asparagine + H2O <=> L-Aspartate + Ammonia (R00485, EC 3.5.1.1). Catalysed by L-asparaginase: ansB (YPD8_0916), ansA (YPD8_1649).
3-Cyano-L-alanine => gamma-Glutamyl-beta-cyanoalanine. 3-Cyano-L-alanine + L-Glutamate <=> gamma-Glutamyl-beta-cyanoalanine + H2O (R03970, EC 2.3.2.2). Catalysed by gamma-glutamyltranspeptidase / glutathione hydrolase: ggt (YPD8_2793).
3-Aminopropiononitrile => gamma-Glutamyl-beta-aminopropiononitrile. 3-Aminopropiononitrile + L-Glutamate <=> gamma-Glutamyl-beta-aminopropiononitrile + H2O (R03971, EC 2.3.2.2). Catalysed by gamma-glutamyltranspeptidase / glutathione hydrolase: ggt.
Dhurrin => (S)-4-Hydroxymandelonitrile. Dhurrin + H2O <=> (S)-4-Hydroxymandelonitrile + beta-D-Glucose (R10035, EC 3.2.1.21). Catalysed by beta-glucosidase: YPD8_0540, bglB (YPD8_2490).
Glycine <=> L-Serine. 5,10-Methylenetetrahydrofolate + Glycine + H2O <=> Tetrahydrofolate + L-Serine (R00945, EC 2.1.2.1). Catalysed by glycine hydroxymethyltransferase: glyA (YPD8_2404).
Prunasin => Mandelonitrile. Prunasin + H2O <=> Mandelonitrile + D-Glucose (R02558, EC 3.2.1.21). Catalysed by beta-glucosidase: YPD8_0540, bglB.
Amygdalin => Prunasin. Prunasin + D-Glucose <=> Amygdalin + H2O (R02985, EC 3.2.1.21). Catalysed by beta-glucosidase: YPD8_0540, bglB.
Lotaustralin => (2R)-2-Hydroxy-2-methylbutanenitrile. Lotaustralin + H2O <=> (2R)-2-Hydroxy-2-methylbutanenitrile + beta-D-Glucose (R10039, EC 3.2.1.21). Catalysed by beta-glucosidase: YPD8_0540, bglB.
Linamarin => Acetone cyanohydrin. Linamarin + H2O <=> Acetone cyanohydrin + beta-D-Glucose (R10040, EC 3.2.1.21). Catalysed by beta-glucosidase: YPD8_0540, bglB.

The pathway described above: Cyanoamino acid metabolism - Yersinia pestis D182038
KEGG pathway ypx00460
Class: Metabolism > Metabolism of other amino acids
